Glycerophospholipid metabolism in an organism or community that the file does not name
Subsystem of filled_rev_v2_KBase_model (marichards/methanococcus), a genome-scale metabolic model of an organism or community that the file does not name. It holds 4 reactions and 4 genes.
The model file names no subsystems; reactions are grouped by the subsystem or pathway that their identifiers have in BiGG, VMH, KEGG or MetaCyc, so a group may be only a fragment of its pathway.

1. sn-Glycerol-3-phosphate:NAD+ 2-oxidoreductase (rxn00611_c0__c0), EC 1.1.1.8, 1.1.1.94
   NAD + Glycerol-3-phosphate <-> Glycerone-phosphate + NADH + H+  (cytosol_0)
   Genes: kb|g.575.peg.225

2. Geranylgeranylglyceryl phosphate synthase (rxn11998_c0__c0), EC 2.5.1.41
   Glycerol-3-phosphate + Geranylgeranyl diphosphate <-> sn-3-O-(Geranylgeranyl)glycerol 1-phosphate + PPi  (cytosol_0)
   Genes: kb|g.575.peg.7

3. Geranylgeranyl diphosphate:sn-3-O-(geranylgeranyl)glycerol (rxn03114_c0__c0), EC 2.5.1.42
   sn-3-O-(Geranylgeranyl)glycerol 1-phosphate + Geranylgeranyl diphosphate <-> 2,3-Bis-O-(geranylgeranyl)glycerol 1-phosphate + PPi  (cytosol_0)
   Genes: kb|g.575.peg.1677

4. CTP:2,3-bis-O-(geranylgeranyl)-sn-glycerol-1-phosphatecytidylyltransferase (rxn14345_c0__c0), EC 2.7.7.67
   2,3-Bis-O-(geranylgeranyl)glycerol 1-phosphate + CTP <-> CDP-2,3-bis-O-(geranylgeranyl)-sn-glycerol + PPi  (cytosol_0)
   Genes: kb|g.575.peg.1698

Genes: kb|g.575.peg.225, kb|g.575.peg.7, kb|g.575.peg.1677, kb|g.575.peg.1698